AGORA2 Cutibacterium acnes HL050PA3, a genome-scale metabolic model of Cutibacterium acnes HL050PA3: subsystems with one or two reactions

1. 3-Hydroxypropionyl-CoA hydro-lyase
   3-hydroxypropanoyl-CoA(4-) <-> H2O + acryloyl-CoA(4-)  (cytosol)
   Genes: WP_002515985.1
Subsystem: Carbon fixation pathways in prokaryotes

1. 4-Nitrophenyl phosphate phosphohydrolase, EC 3.1.3.1, 3.1.3.2, 3.1.3.41
   4-nitrophenyl phosphate(2-) + H2O -> H+ + phosphate + 4-Hydroxynitrobenzene, p-Nitrophenol  (cytosol)
   Genes: WP_002515940.1 or WP_002515873.1 or WP_002524882.1 or WP_002515785.1
2. Dihydrophloroglucinol hydrolase
   Dihydrophloroglucinol + H2O <-> 3-Hydroxy-5-oxohexanoate + H+  (cytosol)
   Genes: HMPREF9600_RS08755
Subsystem: Aminobenzoate degradation

1. UDP-apiose:apigenin 7-O-beta-D-glucoside 2-O-beta-D-apiofuranosyltransferase
   Apigenin 7-O-beta-D-glucoside + UDP-apiose <-> Apigenin 7-O-[beta-D-apiosyl-(1->2)-beta-D-glucoside] + H+ + UDP  (cytosol)
   Genes: HMPREF9600_RS03325
2. sucrose hydrolyzing enzyme, EC 3.2.1.26
   H2O + Sucrose -> D-Fructose + D-glucose  (cytosol)
   Genes: (WP_002524762.1 or HMPREF9600_RS05545) or HMPREF9600_RS04760
Subsystem: Plant polysaccharide degradation

1. acyl-CoA dehydrogenase (butanoyl-CoA), EC 1.3.8.1
   crotonoyl-CoA(4-) + H+ + NADH <-> Butanoyl-CoA + NAD+  (cytosol)
   Genes: HMPREF9600_RS07420
2. acetoin dehydrogenase complex, EC 2.3.1.190
   (R)-Acetoin + CoA + NAD+ <-> Acetaldehyde + Acetyl-CoA + H+ + NADH  (cytosol)
Subsystem: Butanoate metabolism

1. anthracene cis-1,2-dihydrodiol:NAD+ 1,2-oxidoreductase
   cis-1,2-Anthracenediol + NAD+ <-> 1,2-Anthracenediol + H+ + NADH  (cytosol)
   Genes: WP_002524792.1
Subsystem: Polycyclic aromatic hydrocarbon degradation

1. Acyl-CoA:1-O-alk-1-enyl-glycero-3-phosphocholine 2-O-acyltransferase
   Acyl coenzyme A + 1-Alkenylglycerophosphocholine <-> Choline plasmalogen + CoA + H+  (cytosol)
   Genes: WP_014166837.1
Subsystem: Ether lipid metabolism

1. Beta-D-Glucosyl-2-Coumarinate Glucohydrolase, EC 3.2.1.21
   cis-beta-D-Glucosyl-2-hydroxycinnamate + H2O -> cis-2-coumarate + D-glucose + H+  (cytosol)
   Genes: WP_002517802.1 or HMPREF9600_RS02800
Subsystem: Stilbene, coumarine and lignin synthesis

1. biuret amidohydrolase
   Biuret + H2O <-> Allophanate + Ammonium  (cytosol)
   Genes: WP_002516961.1 or HMPREF9600_RS05890
2. Biuret amidohydrolase
   Biuret + H2O + H+ <-> CO2 + Ammonium + Urea  (cytosol)
   Genes: WP_002516961.1 or HMPREF9600_RS05890
Subsystem: Atrazine degradation

1. (3S)-citryl-CoA oxaloacetate-lyase (acetyl-CoA-forming)
   (3S)-Citryl-CoA <-> Acetyl-CoA + H+ + Oxaloacetate  (cytosol)
   Genes: HMPREF9600_RS07655 or WP_002517973.1
Subsystem: C5-branched dibasic acid metabolism

1. Cytochrome Cbb3 oxidase (Ubiquinol), EC 1.10.3.10
   4 H+ [cytosol] + 0.5 O2 [cytosol] + Ubiquinol-8 [cytosol] -> H2O [cytosol] + 4 H+ [extracellular space] + Ubiquinone-8 [cytosol]
   Genes: 765102.3.1451_5.peg or 765102.3.1452_6.peg or 765102.3.1453_8.peg or 765102.3.1464_7.peg
2. Inorganic Diphosphatase, EC 3.6.1.1
   H2O + Diphosphate -> H+ + 2 phosphate  (cytosol)
   Genes: HMPREF9600_RS09475 or WP_002512977.1
Subsystem: Oxidative phosphorylation

1. Cyanoglycoside glucohydrolase
   Cyanoglucoside + H2O <-> Cyanohydrin + D-glucose  (cytosol)
   Genes: HMPREF9600_RS02800 or WP_002517802.1
2. (Z)-phenylacetaldehyde-oxime hydro-lyase
   (Z)-Phenylacetaldehyde oxime <-> Benzyl cyanide + H2O  (cytosol)
   Genes: WP_002515851.1 or HMPREF9600_RS11055 or WP_002517508.1
Subsystem: Cyanoamino acid metabolism

1. 4-Carboxy-2-hydroxymuconate semialdehyde Hydrolase
   4-Carboxy-2-hydroxymuconate semialdehyde + H2O <-> 4-Carboxy-2-oxo-4-pentenoate + Formate + H+  (cytosol)
   Genes: HMPREF9600_RS08755
2. 4-carboxymuconolactone decarboxylase, EC 4.1.1.44
   2-Carboxy-2,5-dihydro-5-oxofuran-2-acetate + H+ -> 5-Oxo-4,5-dihydrofuran-2-acetate + CO2  (cytosol)
   Genes: WP_002516614.1
Subsystem: Benzoate degradation

1. 4-Carboxymethyl-4-methylbut-2-en-1,4-olide methylmutase
   4-Methylmuconolactone <-> 3-Methylmuconolactone  (cytosol)
   Genes: WP_002514701.1
Subsystem: Toluene degradation

1. 2,6-dihydroxypseudooxynicotine hydrolase
   2,6-Dihydroxypseudooxynicotine + H2O <-> 2,6-Dihydroxypyridine + 4-Methylaminobutyrate + H+  (cytosol)
   Genes: HMPREF9600_RS08755
2. 2,3-Dimethylmalate pyruvate-lyase
   2,3-Dimethylmalate <-> Propionate + Pyruvate  (cytosol)
   Genes: WP_002515597.1
Subsystem: Nicotine degradation

1. 11-Deoxycorticosterone ketol-isomerase
   11-deoxycorticosterone <-> 20-Hydroxy-3-oxopregn-4-en-21-al  (cytosol)
   Genes: HMPREF9600_RS04755 or HMPREF9600_RS04750
Subsystem: Steroid metabolism

1. Ecgonine Isomerase, cytoplasmic
   ecgonine <-> pseudoecgonine  (cytosol)
   Genes: HMPREF9600_RS11070
Subsystem: Alkaloid synthesis

1. B-galactosidase (Lactulose)
   H2O + Lactulose -> D-Fructose + D-Galactose  (cytosol)
   Genes: 765102.3.2211_12.peg or 765102.3.2212_12.peg
Subsystem: Heparan sulfate degradation

1. Glycodeoxycholate hydrolysis by bile salt hydrolase (EC 3.5.1.24)
   Glycodeoxycholic Acid + H2O -> deoxycholic acid + Glycine + H+  (extracellular space)
   Genes: WP_002520416.1
2. Taurodeoxycholate hydrolysis by bile salt hydrolase (EC 3.5.1.24)
   H2O + Taurodeoxycholic acid -> deoxycholic acid + Taurine  (extracellular space)
   Genes: WP_002520416.1
Subsystem: Bile acid metabolism

1. glutamyl-tRNA reductase, EC 1.2.1.70
   L-Glutamyl-tRNA(Glu) + H+ + NADPH -> L-Glutamate 1-semialdehyde + NADP+ + tRNA (Glu)  (cytosol)
   Genes: WP_002524680.1 or HMPREF9600_RS09260
2. Glutamyl-tRNA synthetase, EC 6.1.1.17
   ATP + L-glutamate + tRNA (Glu) -> AMP + L-Glutamyl-tRNA(Glu) + Diphosphate  (cytosol)
   Genes: HMPREF9600_RS00040
Subsystem: tRNA Charging

1. geranial:NAD+ oxidoreductase
   H2O + NAD+ + trans-Citral <-> Geranic acid + 2 H+ + NADH  (cytosol)
   Genes: WP_002517116.1 or HMPREF9600_RS09210
Subsystem: Geraniol degradation

1. GTP Cyclohydrolase I, EC 3.5.4.16
   GTP + H2O -> 7,8-dihydroneopterin 3-triphosphate(4-) + Formate + H+  (cytosol)
   Genes: 765102.3.361_1.peg
2. Tetrahydrobiopterin-4A-Carbinolamine Dehydratase
   4a-hydroxytetrahydrobiopterin -> 6,7-dihydrobiopterin + H2O  (cytosol)
   Genes: WP_002517162.1
Subsystem: Tetrahydrobiopterin metabolism

1. 2-Hydroxy-6-oxo-7-methylocta-2,4-dienoate acylhydrolase
   2-Hydroxy-6-oxo-7-methylocta-2,4-dienoate + H2O <-> H+ + Isobutyrate, 2-Methylpropanoate + 2-Oxopent-4-enoate  (cytosol)
   Genes: HMPREF9600_RS08755
2. 2-hydroxymuconic semi-aldehyde (m-xylene)
   Acetate + H+ + 2-Oxopent-4-enoate <-> 2-Hydroxy-6-oxo-hept-2,4-dienoate + H2O  (cytosol)
   Genes: HMPREF9600_RS08755
Subsystem: Xylene degradation

1. Beta-Galactosidase, EC 3.2.1.23
   gibberellin A1(1-) + H2O -> GA2 + D-Galactose  (cytosol)
   Genes: HMPREF9600_RS00805 or HMPREF9600_RS00810
Subsystem: Glycosphingolipid metabolism

1. L-Gulono-1,4-lactone lactonohydrolase
   L-gulono-1,4-lactone + H2O <-> L-gulonate + H+  (cytosol)
   Genes: WP_002524074.1
Subsystem: Ascorbate and aldarate metabolism

1. [Protein]-L-serine epimerase
   Protein serine <-> [Protein]-D-serine  (cytosol)
   Genes: WP_002517637.1 or HMPREF9600_RS00930
Subsystem: Histone phosphorylation

1. cis-2-Methyl-5-isopropylhexa-2,5-dienal dehydrogenase
   cis-2-Methyl-5-isopropylhexa-2,5-dienal + H2O + NAD+ <-> cis-2-Methyl-5-isopropylhexa-2,5-dienoic acid + 2 H+ + NADH  (cytosol)
   Genes: HMPREF9600_RS09210 or WP_002517116.1
2. trans-2-Methyl-5-isopropylhexa-2,5-dienal dehydrogenase
   H2O + NAD+ + trans-2-Methyl-5-isopropylhexa-2,5-dienal <-> 2 H+ + NADH + trans-2-Methyl-5-isopropylhexa-2,5-dienoic acid  (cytosol)
   Genes: WP_002517116.1 or HMPREF9600_RS09210
Subsystem: Limonene and pinene degradation

1. Sialidase, Cytosol (Neu2)
   GT1b + H2O -> N-acetylneuraminate + GD1b  (cytosol)
   Genes: HMPREF9600_RS03000
Subsystem: O-glycan degradation

1. Cytochrome cd1 nitrite reductase (EC:1.7.2.1)
   Ferricytochrome c + H2O + Nitric oxide <-> Ferrocytochrome C + 2 H+ + Nitrite  (cytosol)
   Genes: 765102.3.190_43.peg
Subsystem: Nitrogen metabolism

1. Oxalate:CoA ligase (AMP-forming), EC 6.2.1.8
   ATP + CoA + H+ + oxalate(2-) <-> AMP + oxalyl-CoA + Diphosphate  (cytosol)
   Genes: WP_002515055.1 or HMPREF9600_RS08775
Subsystem: Oxalate metabolism

1. Retinol Dehydrogenase (All-Trans), EC 1.1.1.1, 1.1.1.105
   NAD+ + All-trans-Retinol <-> H+ + NADH + All-trans-Retinal  (cytosol)
   Genes: HMPREF9600_RS08150 or HMPREF9600_RS06975 or HMPREF9600_RS10605 or HMPREF9600_RS02585 or WP_002515577.1 or WP_002520084.1
2. Retinol Isomerase (11-Cis), EC 5.2.1.7
   All-trans-Retinol <-> 11-cis-retinol  (cytosol)
   Genes: WP_002515576.1
Subsystem: Vitamin A metabolism

1. Sedoheptulose 1,7-bisphosphate 1-phosphohydrolase
   H2O + Sedoheptulose 1,7-bisphosphate -> phosphate + Sedoheptulose 7-phosphate  (cytosol)
   Genes: WP_002518899.1
Subsystem: Carbon fixation in photosynthetic organisms

1. L-arginine:taurine amidinotransferase
   L-arginine + Taurine <-> Ornithine + Taurocyamine  (cytosol)
   Genes: WP_002520051.1 or HMPREF9600_RS08600
Subsystem: Taurine and hypotaurine metabolism

1. hydrogen peroxide reductase (thioredoxin), EC 1.11.1.7
   Hydrogen peroxide + Reduced thioredoxin -> 2 H2O + Oxidized thioredoxin  (cytosol)
   Genes: HMPREF9600_RS10915 or WP_002524805.1 or HMPREF9600_RS08435 or WP_002517223.1
2. Hydrogen-Peroxide:Hydrogen-Peroxide Oxidoreductase Ec:1.11.1.6
   2 Hydrogen peroxide -> 2 H2O + O2  (cytosol)
   Genes: (WP_002524601.1 or HMPREF9600_RS10240) or (WP_002524601.1 or HMPREF9600_RS10240)
Subsystem: ROS detoxification

1. ATP:Pantothenate 4-Phosphotransferase, EC 2.7.1.33
   N-[(R)-pantothenoyl]-L-cysteinate + ATP <-> N-((R)-4-Phosphopantothenoyl)-L-cysteine + ADP + H+  (cytosol)
   Genes: HMPREF9600_RS00350
Subsystem: CoA catabolism

1. Alcohol Dehydrogenase Bile Acid Biosynthesis
   NAD+ + 5beta-cholestane-3alpha,7alpha,26-triol <-> H+ + NADH + 3alpha,7alpha-dihydroxy-5beta-cholestan-26-al  (cytosol)
   Genes: HMPREF9600_RS06975 or HMPREF9600_RS02585 or WP_002515577.1 or WP_002520084.1 or HMPREF9600_RS10605 or HMPREF9600_RS08150
Subsystem: Bile acid synthesis